One subsystem of Escherichia coli str. K-12 substr. MG1655 merged with RP_model_1_1 (brsynth/rptools), a genome-scale metabolic model of Escherichia coli K-12: 5 reactions and 9 genes.
The model file names no subsystems; reactions are grouped by the subsystem or pathway that their identifiers have in BiGG, VMH, KEGG or MetaCyc, so a group may be only a fragment of its pathway.

reaction | equation | compartment | EC | gene rule | PMID
R60B0BE3 | CoA + acetaldehyde + NAD(+) ⇌ H(+) + NADH + acetyl-CoA | cytoplasm | 1.2.1.10 | ACDH_ECOLI or ADHE_ECOLI | -
REA1C9317 | CoA + acetyl phosphate ⇌ acetyl-CoA + phosphate | cytoplasm | 2.3.1.8 | EUTD_ECOLI or PTA_ECOLI | -
R65796506 | H2O + acetaldehyde + NAD(+) → 2 H(+) + NADH + acetate | cytoplasm | 1.2.1.3, 1.2.1.5 | PUUC_ECOLI | -
R3662C7FC | CoA + acetate + ATP → diphosphate + AMP + acetyl-CoA | cytoplasm | 6.2.1.1 | ACSA_ECOLI | -
R3E60B554 | acetate + ATP ⇌ acetyl phosphate + ADP | cytoplasm | 2.7.2.1, 2.7.2.15 | ACKA_ECOLI or PURT_ECOLI or TDCD_ECOLI | -

Genes: ACSA_ECOLI, ACKA_ECOLI, PURT_ECOLI, TDCD_ECOLI, ACDH_ECOLI, ADHE_ECOLI, PUUC_ECOLI, EUTD_ECOLI, PTA_ECOLI

Subsystem: seed:Pyruvate metabolism II/ acetyl-CoA, acetogenesis from pyruvate/Pyruvate to AcetylCoA